Glycolysis / Gluconeogenesis in Parvimonas micra (metagenomic species pangenome msp_1234)
Subsystem of Gut microbiome atlas model msp_1234, a genome-scale metabolic model of Parvimonas micra (metagenomic species pangenome msp_1234). It holds 14 reactions.
The model file names no subsystems; reactions are grouped by the subsystem or pathway that their identifiers have in BiGG, VMH, KEGG or MetaCyc, so a group may be only a fragment of its pathway.

1. 2-Phospho-D-glycerate hydro-lyase (rxn00459), EC 4.2.1.11
   2-Phospho-D-glycerate ⇌ H2O + Phosphoenolpyruvate  (cytosol)

2. ATP:pyruvate O2-phosphotransferase (rxn00148), EC 2.7.1.40
   ADP + Phosphoenolpyruvate → ATP + Pyruvate  (cytosol)

3. pyruvate:thiamin diphosphate acetaldehydetransferase (rxn00011), EC 1.2.4.1, 2.2.1.6, 4.1.1.1
   Pyruvate + TPP + H+ → CO2 + 2-Hydroxyethyl-ThPP  (cytosol)

4. 2-(alpha-Hydroxyethyl)thiamine diphosphate:lipoamide (rxn02342), EC 1.2.4.1
   Lipoamide + 2-Hydroxyethyl-ThPP → TPP + S-Acetyldihydrolipoamide  (cytosol)

5. acetyl-CoA:enzyme N6-(dihydrolipoyl)lysine S-acetyltransferase (rxn01871), EC 2.3.1.12
   Acetyl-CoA + Dihydrolipoamide ⇌ CoA + S-Acetyldihydrolipoamide  (cytosol)

6. Ethanol:NAD+ oxidoreductase (rxn00543), EC 1.1.1.1, 1.1.1.71
   NAD + Ethanol ⇌ NADH + H+ + Acetaldehyde  (cytosol)

7. Acetaldehyde:NAD+ oxidoreductase (rxn00506), EC 1.2.1.3, 1.2.1.5
   H2O + NAD + Acetaldehyde → NADH + Acetate + 2 H+  (cytosol)

8. alpha-D-Glucose 1-phosphate 1,6-phosphomutase (rxn00704), EC 5.4.2.2, 5.4.2.5
   Glucose-1-phosphate ⇌ D-glucose-6-phosphate  (cytosol)

9. alpha-D-Glucose 6-phosphate ketol-isomerase (rxn01977), EC 5.1.3.15, 5.3.1.9
   D-glucose-6-phosphate ⇌ beta-D-Glucose 6-phosphate  (cytosol)

10. beta-D-Glucose 6-phosphate ketol-isomerase (rxn02380), EC 5.3.1.9
   beta-D-Glucose 6-phosphate ⇌ D-fructose-6-phosphate  (cytosol)

11. D-Glyceraldehyde-3-phosphate ketol-isomerase (rxn00747), EC 5.3.1.1
   Glyceraldehyde3-phosphate ⇌ Glycerone-phosphate  (cytosol)

12. D-Glyceraldehyde-3-phosphate:NAD+ oxidoreductase(phosphorylating) (rxn00781), EC 1.2.1.12, 1.2.1.13, 1.2.1.59
   NAD + Phosphate + Glyceraldehyde3-phosphate ⇌ NADH + 1,3-Bisphospho-D-glycerate  (cytosol)

13. ATP:3-phospho-D-glycerate 1-phosphotransferase (rxn01100), EC 2.7.2.3
   ADP + 1,3-Bisphospho-D-glycerate → ATP + H+ + 3-Phosphoglycerate  (cytosol)

14. 2-Phospho-D-glycerate 2,3-phosphomutase (rxn01106), EC 5.4.2.1, 5.4.2.4
   2-Phospho-D-glycerate ⇌ 3-Phosphoglycerate  (cytosol)